Path2Models BMID000000142607: Carbon fixation in photosynthetic organisms
Organism: Bifidobacterium breve (strain NCIMB 8807 / UCC2003)
14 reactions and 10 genes.
The model assigns no subsystems; reactions are grouped by the KEGG pathway of their KEGG reaction, so a group may be only a fragment of its pathway. Arrows are two-way because the pipeline did not curate directions.

reaction | equation | compartment | EC | gene rule | PMID
MNXR2184_i: D-fructose-1,6-bisphosphate D-glyceraldehyde-3-phosphate-lyase (glycerone-phosphate-forming) | D-fructofuranose 1,6-bisphosphate(4-) ⇌ D-glyceraldehyde 3-phosphate + glycerone phosphate | intracellular | 4.1.2.13 | Bbr_0094 | -
MNXR2549_i: D-glyceraldehyde-3-phosphate:NAD+ oxidoreductase (phosphorylating) | H(+) + NADH(2-) + 3-phosphonato-D-glyceroyl phosphate(4-) ⇌ D-glyceraldehyde 3-phosphate + NAD(+) + phosphate | intracellular | 1.2.1.12, 1.2.1.13, 1.2.1.59 | Bbr_1233 | -
MNXR5115_i: D-glyceraldehyde-3-phosphate aldose-ketose-isomerase | glycerone phosphate ⇌ D-glyceraldehyde 3-phosphate | intracellular | 5.3.1.1 | Bbr_0995 | -
MNXR56324_i: Sedoheptulose-7-phosphate:D-glyceraldehyde-3-phosphate glycolaldehyde transferase | sedoheptulose 7-phosphate(2-) + D-glyceraldehyde 3-phosphate ⇌ D-xylulose 5-phosphate(2-) + D-ribose 5-phosphate | intracellular | 2.2.1.1 | Bbr_1003 | -
MNXR55894_i: D-ribose-5-phosphate aldose-ketose-isomerase | D-ribulose 5-phosphate(2-) ⇌ D-ribose 5-phosphate | intracellular | 5.3.1.20, 5.3.1.6 | Bbr_1600 | -
MNXR4653_i: D-Ribulose-5-phosphate 3-epimerase | D-xylulose 5-phosphate(2-) ⇌ D-ribulose 5-phosphate(2-) | intracellular | 5.1.3.1 | Bbr_1041 | -
MNXR35646_i: D-Fructose 6-phosphate:D-glyceraldehyde-3-phosphate glycolaldehyde transferase | D-xylulose 5-phosphate(2-) + D-erythrose 4-phosphate(2-) ⇌ D-glyceraldehyde 3-phosphate + beta-D-fructofuranose 6-phosphate(2-) | intracellular | 2.2.1.1 | Bbr_1003 | -
MNXR2550_i: D-glyceraldehyde-3-phosphate:NADP+ oxidoreductase (phosphorylating) | H(+) + 3-phosphonato-D-glyceroyl phosphate(4-) + NADPH ⇌ NADP(+) + D-glyceraldehyde 3-phosphate + phosphate | intracellular | 1.2.1.13, 1.2.1.59 | Bbr_1233 | -
MNXR2186_i: Sedoheptulose 1,7-bisphosphate D-glyceraldehyde-3-phosphate-lyase | D-erythrose 4-phosphate(2-) + glycerone phosphate ⇌ sedoheptulose 1,7-bisphosphate(4-) | intracellular | 4.1.2.-, 4.1.2.13 | Bbr_0094 | -
MNXR4189_i: ATP:3-phospho-D-glycerate 1-phosphotransferase | 3-phosphonato-D-glyceroyl phosphate(4-) + ADP ⇌ 3-phospho-D-glycerate + ATP | intracellular | 2.7.2.3 | Bbr_0994 | -
MNXR32635_i: L-Alanine:2-oxoglutarate aminotransferase | pyruvate + L-glutamate ⇌ 2-oxoglutarate + L-alanine zwitterion | intracellular | 2.6.1.2 | Bbr_0999 or Bbr_0988 | -
MNXR32641_i: L-Aspartate:2-oxoglutarate aminotransferase | oxaloacetate + L-glutamate ⇌ 2-oxoglutarate + L-aspartate(1-) | intracellular | 2.6.1.1 | Bbr_0988 or Bbr_0999 | -
MNXR4381_i: phosphate:oxaloacetate carboxy-lyase (adding phosphate;phosphoenolpyruvate-forming) | H(+) + oxaloacetate + phosphate ⇌ CO(2) + H2O + phosphoenolpyruvate | intracellular | 4.1.1.31 | Bbr_0052 | -
MNXR4383_i: ATP:oxaloacetate carboxy-lyase (transphosphorylating;phosphoenolpyruvate-forming) | CO(2) + ADP + phosphoenolpyruvate ⇌ ATP + oxaloacetate | intracellular | 4.1.1.49 | Bbr_0052 | -